One subsystem of ModelinRefCondition_25dhpp (SystemsBioinformatics/cbmpy), a genome-scale metabolic model of an organism or community that the file does not name: 5 reactions.
The model file names no subsystems; reactions are grouped by the subsystem or pathway that their identifiers have in BiGG, VMH, KEGG or MetaCyc, so a group may be only a fragment of its pathway.

1. D-Lactaldehyde_NAD+ oxidoreductase (glutathione-formylating)
   NAD+ + Reduced glutathione + D-Lactaldehyde <-> H+ + NADH + (R)-S-Lactoylglutathione  (cytosol)

2. D-lactate dehydrogenase, EC 1.1.1.28
   NAD+ + D-Lactate <-> H+ + NADH + Pyruvate  (cytosol)

3. acetate kinase, EC 2.7.2.1, 2.7.2.15
   ATP + Acetate <-> ADP + Acetyl phosphate  (cytosol)

4. phosphotransacetylase, EC 2.3.1.8
   Acetyl-CoA + Phosphate <-> CoA + Acetyl phosphate  (cytosol)

5. acetyl-CoA synthetase, EC 6.2.1.1
   ATP + CoA + Acetate -> Diphosphate + Acetyl-CoA + AMP  (cytosol)

Subsystem: Pyruvate metabolism